One subsystem of AGORA2 Bdellovibrio bacteriovorus W, a genome-scale metabolic model of Bdellovibrio bacteriovorus W, version 2.01: 8 reactions and 9 genes.

1. Histidase, EC 4.3.1.3
   L-histidine -> Ammonium + Urocanate  (cytosol)
   Genes: BDW_RS09735
   MetaNetX MNXR83116

2. Urocanase, EC 4.2.1.49
   Water + Urocanate -> 4-Imidazolone-5-propanoate  (cytosol)
   Genes: BDW_RS09730
   KEGG R02914; MetaNetX MNXR105150

3. Imidazolonepropionase, EC 3.5.2.7
   4-Imidazolone-5-propanoate + Water -> N-Formimidoyl-L-glutamate + proton  (cytosol)
   Genes: BDW_RS09655
   Rhea 23663; KEGG R02288; MetaNetX MNXR100896

4. formimidoylglutamase, EC 3.5.3.8
   N-Formimidoyl-L-glutamate + Water + proton -> Formamide + L-glutamate  (cytosol)
   Genes: BDW_RS06610
   MetaNetX MNXR33152

5. Histidinol-phosphate aminotransferase (EC 2.6.1.9)
   2-Oxoglutarate + L-Histidinol phosphate <-> L-glutamate + 3-(Imidazol-4-yl)-2-oxopropyl phosphate  (cytosol)
   Genes: unknown gene and BDW_RS03680
   MetaNetX MNXR31722

6. Nforglu[c] amidohydrolase, EC 3.5.1.68
   Water + N-Formyl-L-glutamate <-> Formate + L-glutamate  (cytosol)
   Genes: BDW_RS04015 or BDW_RS05445
   MetaNetX MNXR31971

7. Imidazole Acetaldeyde Dehydrogenase, EC 1.2.1.3
   Water + imidazole-4-acetaldehyde + Nicotinamide adenine dinucleotide -> 2 proton + imidazol-4-ylacetate + Nicotinamide adenine dinucleotide - reduced  (cytosol)
   Genes: BDW_RS06525
   Rhea 31062; KEGG R04065; MetaNetX MNXR95745

8. iad[c] amidohydrolase, EC 3.5.1.4
   Water + Indole-3-acetamide -> indole-3-acetate + Ammonium  (cytosol)
   Genes: BDW_RS03225
   MetaNetX MNXR81679

Genes: BDW_RS06610, BDW_RS09735, BDW_RS03680, BDW_RS06525, BDW_RS03225, BDW_RS09655, BDW_RS04015, BDW_RS05445, BDW_RS09730

Subsystem: Histidine metabolism